modelPP_galactosidase (edkerk/pcSecYeastSpecies): Reactions with no subsystem (part 90 of 115)
Organism: Komagataella phaffii GS115
18090 reactions and 849 genes.

15839. r_PAS_chr3_0507_peptide_translation
   2118 H2O + 1059 ATP + 1059 GTP + 22 L-Tyrosyl-tRNA(Tyr) + 41 L-Alanyl-tRNA(Ala) + 18 L-Arginyl-tRNA(Arg) + 19 L-Asparaginyl-tRNA(Asn) + 9 L-Cysteinyl-tRNA(Cys) + 16 L-Glutaminyl-tRNA(Gln) + 21 Glycyl-tRNA(Gly) + 9 L-Histidyl-tRNA(His) + 45 L-Isoleucyl-tRNA(Ile) + 37 L-Leucyl-tRNA(Leu) + 43 L-Lysine-tRNA (Lys) + 20 L-Methionyl-tRNA (Met) + 28 L-Phenylalanyl-tRNA(Phe) + 30 L-Prolyl-tRNA(Pro) + 35 L-Seryl-tRNA(Ser) + 23 L-Threonyl-tRNA(Thr) + 10 L-Tryptophanyl-tRNA(Trp) + 37 L-Valyl-tRNA(Val) + 35 L-Aspartyl-tRNA(Asp) + 31 L-Glutamyl-tRNA(Glu) => 2118 H+ + 2118 Phosphate + 1059 ADP + 1059 GDP + 22 tRNA(Tyr) + 41 tRNA(Ala) + 18 tRNA(Arg) + 19 tRNA(Asn) + 9 tRNA(Cys) + 16 tRNA(Gln) + 21 tRNA(Gly) + 9 tRNA(His) + 45 tRNA(Ile) + 37 tRNA(Leu) + 43 tRNA(Lys) + 20 tRNA(Met) + 28 tRNA(Phe) + 30 tRNA(Pro) + 35 tRNA(Ser) + 23 tRNA(Thr) + 10 tRNA(Trp) + 37 tRNA(Val) + 35 tRNA(Asp) + 31 tRNA (Glu) + PAS_chr3_0507_peptide  (cytoplasm)

15840. r_PAS_chr3_0510_peptide_translation
   2238 H2O + 1119 ATP + 1119 GTP + 20 L-Tyrosyl-tRNA(Tyr) + 26 L-Alanyl-tRNA(Ala) + 34 L-Arginyl-tRNA(Arg) + 31 L-Asparaginyl-tRNA(Asn) + 3 L-Cysteinyl-tRNA(Cys) + 30 L-Glutaminyl-tRNA(Gln) + 19 Glycyl-tRNA(Gly) + 14 L-Histidyl-tRNA(His) + 33 L-Isoleucyl-tRNA(Ile) + 51 L-Leucyl-tRNA(Leu) + 56 L-Lysine-tRNA (Lys) + 9 L-Methionyl-tRNA (Met) + 14 L-Phenylalanyl-tRNA(Phe) + 20 L-Prolyl-tRNA(Pro) + 53 L-Seryl-tRNA(Ser) + 31 L-Threonyl-tRNA(Thr) + L-Tryptophanyl-tRNA(Trp) + 14 L-Valyl-tRNA(Val) + 40 L-Aspartyl-tRNA(Asp) + 60 L-Glutamyl-tRNA(Glu) => 2238 H+ + 2238 Phosphate + 1119 ADP + 1119 GDP + 20 tRNA(Tyr) + 26 tRNA(Ala) + 34 tRNA(Arg) + 31 tRNA(Asn) + 3 tRNA(Cys) + 30 tRNA(Gln) + 19 tRNA(Gly) + 14 tRNA(His) + 33 tRNA(Ile) + 51 tRNA(Leu) + 56 tRNA(Lys) + 9 tRNA(Met) + 14 tRNA(Phe) + 20 tRNA(Pro) + 53 tRNA(Ser) + 31 tRNA(Thr) + tRNA(Trp) + 14 tRNA(Val) + 40 tRNA(Asp) + 60 tRNA (Glu) + PAS_chr3_0510_peptide  (cytoplasm)

15841. r_PAS_chr3_0511_peptide_translation
   2170 H2O + 1085 ATP + 1085 GTP + 22 L-Tyrosyl-tRNA(Tyr) + 47 L-Alanyl-tRNA(Ala) + 12 L-Arginyl-tRNA(Arg) + 19 L-Asparaginyl-tRNA(Asn) + 15 L-Cysteinyl-tRNA(Cys) + 11 L-Glutaminyl-tRNA(Gln) + 36 Glycyl-tRNA(Gly) + 9 L-Histidyl-tRNA(His) + 44 L-Isoleucyl-tRNA(Ile) + 51 L-Leucyl-tRNA(Leu) + 20 L-Lysine-tRNA (Lys) + 13 L-Methionyl-tRNA (Met) + 48 L-Phenylalanyl-tRNA(Phe) + 18 L-Prolyl-tRNA(Pro) + 58 L-Seryl-tRNA(Ser) + 31 L-Threonyl-tRNA(Thr) + 12 L-Tryptophanyl-tRNA(Trp) + 40 L-Valyl-tRNA(Val) + 20 L-Aspartyl-tRNA(Asp) + 16 L-Glutamyl-tRNA(Glu) => 2170 H+ + 2170 Phosphate + 1085 ADP + 1085 GDP + 22 tRNA(Tyr) + 47 tRNA(Ala) + 12 tRNA(Arg) + 19 tRNA(Asn) + 15 tRNA(Cys) + 11 tRNA(Gln) + 36 tRNA(Gly) + 9 tRNA(His) + 44 tRNA(Ile) + 51 tRNA(Leu) + 20 tRNA(Lys) + 13 tRNA(Met) + 48 tRNA(Phe) + 18 tRNA(Pro) + 58 tRNA(Ser) + 31 tRNA(Thr) + 12 tRNA(Trp) + 40 tRNA(Val) + 20 tRNA(Asp) + 16 tRNA (Glu) + PAS_chr3_0511_peptide  (cytoplasm)

15842. r_PAS_chr3_0512_peptide_translation
   3106 H2O + 1553 ATP + 1553 GTP + 28 L-Tyrosyl-tRNA(Tyr) + 32 L-Alanyl-tRNA(Ala) + 28 L-Arginyl-tRNA(Arg) + 37 L-Asparaginyl-tRNA(Asn) + 3 L-Cysteinyl-tRNA(Cys) + 19 L-Glutaminyl-tRNA(Gln) + 40 Glycyl-tRNA(Gly) + 12 L-Histidyl-tRNA(His) + 41 L-Isoleucyl-tRNA(Ile) + 73 L-Leucyl-tRNA(Leu) + 52 L-Lysine-tRNA (Lys) + 13 L-Methionyl-tRNA (Met) + 29 L-Phenylalanyl-tRNA(Phe) + 44 L-Prolyl-tRNA(Pro) + 85 L-Seryl-tRNA(Ser) + 43 L-Threonyl-tRNA(Thr) + 4 L-Tryptophanyl-tRNA(Trp) + 40 L-Valyl-tRNA(Val) + 86 L-Aspartyl-tRNA(Asp) + 67 L-Glutamyl-tRNA(Glu) => 3106 H+ + 3106 Phosphate + 1553 ADP + 1553 GDP + 28 tRNA(Tyr) + 32 tRNA(Ala) + 28 tRNA(Arg) + 37 tRNA(Asn) + 3 tRNA(Cys) + 19 tRNA(Gln) + 40 tRNA(Gly) + 12 tRNA(His) + 41 tRNA(Ile) + 73 tRNA(Leu) + 52 tRNA(Lys) + 13 tRNA(Met) + 29 tRNA(Phe) + 44 tRNA(Pro) + 85 tRNA(Ser) + 43 tRNA(Thr) + 4 tRNA(Trp) + 40 tRNA(Val) + 86 tRNA(Asp) + 67 tRNA (Glu) + PAS_chr3_0512_peptide  (cytoplasm)

15843. r_PAS_chr3_0519_peptide_translation
   2218 H2O + 1109 ATP + 1109 GTP + 16 L-Tyrosyl-tRNA(Tyr) + 32 L-Alanyl-tRNA(Ala) + 12 L-Arginyl-tRNA(Arg) + 23 L-Asparaginyl-tRNA(Asn) + 3 L-Cysteinyl-tRNA(Cys) + 15 L-Glutaminyl-tRNA(Gln) + 39 Glycyl-tRNA(Gly) + 8 L-Histidyl-tRNA(His) + 57 L-Isoleucyl-tRNA(Ile) + 80 L-Leucyl-tRNA(Leu) + 25 L-Lysine-tRNA (Lys) + 9 L-Methionyl-tRNA (Met) + 41 L-Phenylalanyl-tRNA(Phe) + 19 L-Prolyl-tRNA(Pro) + 61 L-Seryl-tRNA(Ser) + 30 L-Threonyl-tRNA(Thr) + 8 L-Tryptophanyl-tRNA(Trp) + 45 L-Valyl-tRNA(Val) + 21 L-Aspartyl-tRNA(Asp) + 10 L-Glutamyl-tRNA(Glu) => 2218 H+ + 2218 Phosphate + 1109 ADP + 1109 GDP + 16 tRNA(Tyr) + 32 tRNA(Ala) + 12 tRNA(Arg) + 23 tRNA(Asn) + 3 tRNA(Cys) + 15 tRNA(Gln) + 39 tRNA(Gly) + 8 tRNA(His) + 57 tRNA(Ile) + 80 tRNA(Leu) + 25 tRNA(Lys) + 9 tRNA(Met) + 41 tRNA(Phe) + 19 tRNA(Pro) + 61 tRNA(Ser) + 30 tRNA(Thr) + 8 tRNA(Trp) + 45 tRNA(Val) + 21 tRNA(Asp) + 10 tRNA (Glu) + PAS_chr3_0519_peptide  (cytoplasm)

15844. r_PAS_chr3_0528_peptide_translation
   1782 H2O + 891 ATP + 891 GTP + 16 L-Tyrosyl-tRNA(Tyr) + 40 L-Alanyl-tRNA(Ala) + 11 L-Arginyl-tRNA(Arg) + 16 L-Asparaginyl-tRNA(Asn) + 6 L-Cysteinyl-tRNA(Cys) + 13 L-Glutaminyl-tRNA(Gln) + 29 Glycyl-tRNA(Gly) + 5 L-Histidyl-tRNA(His) + 28 L-Isoleucyl-tRNA(Ile) + 46 L-Leucyl-tRNA(Leu) + 34 L-Lysine-tRNA (Lys) + 8 L-Methionyl-tRNA (Met) + 16 L-Phenylalanyl-tRNA(Phe) + 22 L-Prolyl-tRNA(Pro) + 31 L-Seryl-tRNA(Ser) + 27 L-Threonyl-tRNA(Thr) + 6 L-Tryptophanyl-tRNA(Trp) + 34 L-Valyl-tRNA(Val) + 25 L-Aspartyl-tRNA(Asp) + 32 L-Glutamyl-tRNA(Glu) => 1782 H+ + 1782 Phosphate + 891 ADP + 891 GDP + 16 tRNA(Tyr) + 40 tRNA(Ala) + 11 tRNA(Arg) + 16 tRNA(Asn) + 6 tRNA(Cys) + 13 tRNA(Gln) + 29 tRNA(Gly) + 5 tRNA(His) + 28 tRNA(Ile) + 46 tRNA(Leu) + 34 tRNA(Lys) + 8 tRNA(Met) + 16 tRNA(Phe) + 22 tRNA(Pro) + 31 tRNA(Ser) + 27 tRNA(Thr) + 6 tRNA(Trp) + 34 tRNA(Val) + 25 tRNA(Asp) + 32 tRNA (Glu) + PAS_chr3_0528_peptide  (cytoplasm)

15845. r_PAS_chr3_0535_peptide_translation
   1538 H2O + 769 ATP + 769 GTP + 27 L-Tyrosyl-tRNA(Tyr) + 15 L-Alanyl-tRNA(Ala) + 10 L-Arginyl-tRNA(Arg) + 12 L-Asparaginyl-tRNA(Asn) + 3 L-Cysteinyl-tRNA(Cys) + 11 L-Glutaminyl-tRNA(Gln) + 22 Glycyl-tRNA(Gly) + 22 L-Histidyl-tRNA(His) + 13 L-Isoleucyl-tRNA(Ile) + 53 L-Leucyl-tRNA(Leu) + 20 L-Lysine-tRNA (Lys) + 13 L-Methionyl-tRNA (Met) + 26 L-Phenylalanyl-tRNA(Phe) + 20 L-Prolyl-tRNA(Pro) + 16 L-Seryl-tRNA(Ser) + 18 L-Threonyl-tRNA(Thr) + 8 L-Tryptophanyl-tRNA(Trp) + 28 L-Valyl-tRNA(Val) + 22 L-Aspartyl-tRNA(Asp) + 25 L-Glutamyl-tRNA(Glu) => 1538 H+ + 1538 Phosphate + 769 ADP + 769 GDP + 27 tRNA(Tyr) + 15 tRNA(Ala) + 10 tRNA(Arg) + 12 tRNA(Asn) + 3 tRNA(Cys) + 11 tRNA(Gln) + 22 tRNA(Gly) + 22 tRNA(His) + 13 tRNA(Ile) + 53 tRNA(Leu) + 20 tRNA(Lys) + 13 tRNA(Met) + 26 tRNA(Phe) + 20 tRNA(Pro) + 16 tRNA(Ser) + 18 tRNA(Thr) + 8 tRNA(Trp) + 28 tRNA(Val) + 22 tRNA(Asp) + 25 tRNA (Glu) + PAS_chr3_0535_peptide  (cytoplasm)

15846. r_PAS_chr3_0552_peptide_translation
   1326 H2O + 663 ATP + 663 GTP + 11 L-Tyrosyl-tRNA(Tyr) + 20 L-Alanyl-tRNA(Ala) + 14 L-Arginyl-tRNA(Arg) + 15 L-Asparaginyl-tRNA(Asn) + 2 L-Cysteinyl-tRNA(Cys) + 5 L-Glutaminyl-tRNA(Gln) + 20 Glycyl-tRNA(Gly) + 8 L-Histidyl-tRNA(His) + 28 L-Isoleucyl-tRNA(Ile) + 37 L-Leucyl-tRNA(Leu) + 22 L-Lysine-tRNA (Lys) + 12 L-Methionyl-tRNA (Met) + 16 L-Phenylalanyl-tRNA(Phe) + 12 L-Prolyl-tRNA(Pro) + 26 L-Seryl-tRNA(Ser) + 14 L-Threonyl-tRNA(Thr) + 2 L-Tryptophanyl-tRNA(Trp) + 29 L-Valyl-tRNA(Val) + 22 L-Aspartyl-tRNA(Asp) + 16 L-Glutamyl-tRNA(Glu) => 1326 H+ + 1326 Phosphate + 663 ADP + 663 GDP + 11 tRNA(Tyr) + 20 tRNA(Ala) + 14 tRNA(Arg) + 15 tRNA(Asn) + 2 tRNA(Cys) + 5 tRNA(Gln) + 20 tRNA(Gly) + 8 tRNA(His) + 28 tRNA(Ile) + 37 tRNA(Leu) + 22 tRNA(Lys) + 12 tRNA(Met) + 16 tRNA(Phe) + 12 tRNA(Pro) + 26 tRNA(Ser) + 14 tRNA(Thr) + 2 tRNA(Trp) + 29 tRNA(Val) + 22 tRNA(Asp) + 16 tRNA (Glu) + PAS_chr3_0552_peptide  (cytoplasm)

15847. r_PAS_chr3_0561_peptide_translation
   2490 H2O + 1245 ATP + 1245 GTP + 25 L-Tyrosyl-tRNA(Tyr) + 44 L-Alanyl-tRNA(Ala) + 26 L-Arginyl-tRNA(Arg) + 27 L-Asparaginyl-tRNA(Asn) + 4 L-Cysteinyl-tRNA(Cys) + 14 L-Glutaminyl-tRNA(Gln) + 46 Glycyl-tRNA(Gly) + 26 L-Histidyl-tRNA(His) + 42 L-Isoleucyl-tRNA(Ile) + 57 L-Leucyl-tRNA(Leu) + 32 L-Lysine-tRNA (Lys) + 12 L-Methionyl-tRNA (Met) + 29 L-Phenylalanyl-tRNA(Phe) + 29 L-Prolyl-tRNA(Pro) + 53 L-Seryl-tRNA(Ser) + 32 L-Threonyl-tRNA(Thr) + 11 L-Tryptophanyl-tRNA(Trp) + 40 L-Valyl-tRNA(Val) + 40 L-Aspartyl-tRNA(Asp) + 33 L-Glutamyl-tRNA(Glu) => 2490 H+ + 2490 Phosphate + 1245 ADP + 1245 GDP + 25 tRNA(Tyr) + 44 tRNA(Ala) + 26 tRNA(Arg) + 27 tRNA(Asn) + 4 tRNA(Cys) + 14 tRNA(Gln) + 46 tRNA(Gly) + 26 tRNA(His) + 42 tRNA(Ile) + 57 tRNA(Leu) + 32 tRNA(Lys) + 12 tRNA(Met) + 29 tRNA(Phe) + 29 tRNA(Pro) + 53 tRNA(Ser) + 32 tRNA(Thr) + 11 tRNA(Trp) + 40 tRNA(Val) + 40 tRNA(Asp) + 33 tRNA (Glu) + PAS_chr3_0561_peptide  (cytoplasm)

15848. r_PAS_chr3_0566_peptide_translation
   1566 H2O + 783 ATP + 783 GTP + 14 L-Tyrosyl-tRNA(Tyr) + 36 L-Alanyl-tRNA(Ala) + 11 L-Arginyl-tRNA(Arg) + 20 L-Asparaginyl-tRNA(Asn) + L-Cysteinyl-tRNA(Cys) + 12 L-Glutaminyl-tRNA(Gln) + 30 Glycyl-tRNA(Gly) + 9 L-Histidyl-tRNA(His) + 25 L-Isoleucyl-tRNA(Ile) + 37 L-Leucyl-tRNA(Leu) + 27 L-Lysine-tRNA (Lys) + 6 L-Methionyl-tRNA (Met) + 16 L-Phenylalanyl-tRNA(Phe) + 15 L-Prolyl-tRNA(Pro) + 32 L-Seryl-tRNA(Ser) + 20 L-Threonyl-tRNA(Thr) + 2 L-Tryptophanyl-tRNA(Trp) + 35 L-Valyl-tRNA(Val) + 18 L-Aspartyl-tRNA(Asp) + 25 L-Glutamyl-tRNA(Glu) => 1566 H+ + 1566 Phosphate + 783 ADP + 783 GDP + 14 tRNA(Tyr) + 36 tRNA(Ala) + 11 tRNA(Arg) + 20 tRNA(Asn) + tRNA(Cys) + 12 tRNA(Gln) + 30 tRNA(Gly) + 9 tRNA(His) + 25 tRNA(Ile) + 37 tRNA(Leu) + 27 tRNA(Lys) + 6 tRNA(Met) + 16 tRNA(Phe) + 15 tRNA(Pro) + 32 tRNA(Ser) + 20 tRNA(Thr) + 2 tRNA(Trp) + 35 tRNA(Val) + 18 tRNA(Asp) + 25 tRNA (Glu) + PAS_chr3_0566_peptide  (cytoplasm)

15849. r_PAS_chr3_0568_peptide_translation
   6978 H2O + 3489 ATP + 3489 GTP + 68 L-Tyrosyl-tRNA(Tyr) + 104 L-Alanyl-tRNA(Ala) + 86 L-Arginyl-tRNA(Arg) + 64 L-Asparaginyl-tRNA(Asn) + 20 L-Cysteinyl-tRNA(Cys) + 82 L-Glutaminyl-tRNA(Gln) + 111 Glycyl-tRNA(Gly) + 34 L-Histidyl-tRNA(His) + 100 L-Isoleucyl-tRNA(Ile) + 134 L-Leucyl-tRNA(Leu) + 91 L-Lysine-tRNA (Lys) + 56 L-Methionyl-tRNA (Met) + 56 L-Phenylalanyl-tRNA(Phe) + 133 L-Prolyl-tRNA(Pro) + 160 L-Seryl-tRNA(Ser) + 102 L-Threonyl-tRNA(Thr) + 14 L-Tryptophanyl-tRNA(Trp) + 110 L-Valyl-tRNA(Val) + 104 L-Aspartyl-tRNA(Asp) + 115 L-Glutamyl-tRNA(Glu) => 6978 H+ + 6978 Phosphate + 3489 ADP + 3489 GDP + 68 tRNA(Tyr) + 104 tRNA(Ala) + 86 tRNA(Arg) + 64 tRNA(Asn) + 20 tRNA(Cys) + 82 tRNA(Gln) + 111 tRNA(Gly) + 34 tRNA(His) + 100 tRNA(Ile) + 134 tRNA(Leu) + 91 tRNA(Lys) + 56 tRNA(Met) + 56 tRNA(Phe) + 133 tRNA(Pro) + 160 tRNA(Ser) + 102 tRNA(Thr) + 14 tRNA(Trp) + 110 tRNA(Val) + 104 tRNA(Asp) + 115 tRNA (Glu) + PAS_chr3_0568_peptide  (cytoplasm)

15850. r_PAS_chr3_0569_peptide_translation
   2706 H2O + 1353 ATP + 1353 GTP + 31 L-Tyrosyl-tRNA(Tyr) + 38 L-Alanyl-tRNA(Ala) + 30 L-Arginyl-tRNA(Arg) + 39 L-Asparaginyl-tRNA(Asn) + 8 L-Cysteinyl-tRNA(Cys) + 22 L-Glutaminyl-tRNA(Gln) + 59 Glycyl-tRNA(Gly) + 16 L-Histidyl-tRNA(His) + 33 L-Isoleucyl-tRNA(Ile) + 74 L-Leucyl-tRNA(Leu) + 38 L-Lysine-tRNA (Lys) + 13 L-Methionyl-tRNA (Met) + 34 L-Phenylalanyl-tRNA(Phe) + 30 L-Prolyl-tRNA(Pro) + 43 L-Seryl-tRNA(Ser) + 44 L-Threonyl-tRNA(Thr) + 6 L-Tryptophanyl-tRNA(Trp) + 49 L-Valyl-tRNA(Val) + 30 L-Aspartyl-tRNA(Asp) + 39 L-Glutamyl-tRNA(Glu) => 2706 H+ + 2706 Phosphate + 1353 ADP + 1353 GDP + 31 tRNA(Tyr) + 38 tRNA(Ala) + 30 tRNA(Arg) + 39 tRNA(Asn) + 8 tRNA(Cys) + 22 tRNA(Gln) + 59 tRNA(Gly) + 16 tRNA(His) + 33 tRNA(Ile) + 74 tRNA(Leu) + 38 tRNA(Lys) + 13 tRNA(Met) + 34 tRNA(Phe) + 30 tRNA(Pro) + 43 tRNA(Ser) + 44 tRNA(Thr) + 6 tRNA(Trp) + 49 tRNA(Val) + 30 tRNA(Asp) + 39 tRNA (Glu) + PAS_chr3_0569_peptide  (cytoplasm)

15851. r_PAS_chr3_0570_peptide_translation
   1238 H2O + 619 ATP + 619 GTP + 14 L-Tyrosyl-tRNA(Tyr) + 19 L-Alanyl-tRNA(Ala) + 13 L-Arginyl-tRNA(Arg) + 10 L-Asparaginyl-tRNA(Asn) + 3 L-Cysteinyl-tRNA(Cys) + 6 L-Glutaminyl-tRNA(Gln) + 14 Glycyl-tRNA(Gly) + 7 L-Histidyl-tRNA(His) + 31 L-Isoleucyl-tRNA(Ile) + 30 L-Leucyl-tRNA(Leu) + 22 L-Lysine-tRNA (Lys) + 14 L-Methionyl-tRNA (Met) + 12 L-Phenylalanyl-tRNA(Phe) + 16 L-Prolyl-tRNA(Pro) + 30 L-Seryl-tRNA(Ser) + 25 L-Threonyl-tRNA(Thr) + L-Tryptophanyl-tRNA(Trp) + 23 L-Valyl-tRNA(Val) + 8 L-Aspartyl-tRNA(Asp) + 11 L-Glutamyl-tRNA(Glu) => 1238 H+ + 1238 Phosphate + 619 ADP + 619 GDP + 14 tRNA(Tyr) + 19 tRNA(Ala) + 13 tRNA(Arg) + 10 tRNA(Asn) + 3 tRNA(Cys) + 6 tRNA(Gln) + 14 tRNA(Gly) + 7 tRNA(His) + 31 tRNA(Ile) + 30 tRNA(Leu) + 22 tRNA(Lys) + 14 tRNA(Met) + 12 tRNA(Phe) + 16 tRNA(Pro) + 30 tRNA(Ser) + 25 tRNA(Thr) + tRNA(Trp) + 23 tRNA(Val) + 8 tRNA(Asp) + 11 tRNA (Glu) + PAS_chr3_0570_peptide  (cytoplasm)

15852. r_PAS_chr3_0574_peptide_translation
   1446 H2O + 723 ATP + 723 GTP + 2 L-Tyrosyl-tRNA(Tyr) + 15 L-Alanyl-tRNA(Ala) + 20 L-Arginyl-tRNA(Arg) + 17 L-Asparaginyl-tRNA(Asn) + 11 L-Glutaminyl-tRNA(Gln) + 28 Glycyl-tRNA(Gly) + 9 L-Histidyl-tRNA(His) + 15 L-Isoleucyl-tRNA(Ile) + 27 L-Leucyl-tRNA(Leu) + 28 L-Lysine-tRNA (Lys) + 10 L-Methionyl-tRNA (Met) + 9 L-Phenylalanyl-tRNA(Phe) + 25 L-Prolyl-tRNA(Pro) + 33 L-Seryl-tRNA(Ser) + 30 L-Threonyl-tRNA(Thr) + 27 L-Valyl-tRNA(Val) + 24 L-Aspartyl-tRNA(Asp) + 31 L-Glutamyl-tRNA(Glu) => 1446 H+ + 1446 Phosphate + 723 ADP + 723 GDP + 2 tRNA(Tyr) + 15 tRNA(Ala) + 20 tRNA(Arg) + 17 tRNA(Asn) + 11 tRNA(Gln) + 28 tRNA(Gly) + 9 tRNA(His) + 15 tRNA(Ile) + 27 tRNA(Leu) + 28 tRNA(Lys) + 10 tRNA(Met) + 9 tRNA(Phe) + 25 tRNA(Pro) + 33 tRNA(Ser) + 30 tRNA(Thr) + 27 tRNA(Val) + 24 tRNA(Asp) + 31 tRNA (Glu) + PAS_chr3_0574_peptide  (cytoplasm)

15853. r_PAS_chr3_0576_peptide_translation
   2190 H2O + 1095 ATP + 1095 GTP + 15 L-Tyrosyl-tRNA(Tyr) + 61 L-Alanyl-tRNA(Ala) + 35 L-Arginyl-tRNA(Arg) + 17 L-Asparaginyl-tRNA(Asn) + 3 L-Cysteinyl-tRNA(Cys) + 27 L-Glutaminyl-tRNA(Gln) + 47 Glycyl-tRNA(Gly) + 2 L-Histidyl-tRNA(His) + 28 L-Isoleucyl-tRNA(Ile) + 59 L-Leucyl-tRNA(Leu) + 31 L-Lysine-tRNA (Lys) + 6 L-Methionyl-tRNA (Met) + 17 L-Phenylalanyl-tRNA(Phe) + 24 L-Prolyl-tRNA(Pro) + 38 L-Seryl-tRNA(Ser) + 24 L-Threonyl-tRNA(Thr) + 2 L-Tryptophanyl-tRNA(Trp) + 53 L-Valyl-tRNA(Val) + 23 L-Aspartyl-tRNA(Asp) + 35 L-Glutamyl-tRNA(Glu) => 2190 H+ + 2190 Phosphate + 1095 ADP + 1095 GDP + 15 tRNA(Tyr) + 61 tRNA(Ala) + 35 tRNA(Arg) + 17 tRNA(Asn) + 3 tRNA(Cys) + 27 tRNA(Gln) + 47 tRNA(Gly) + 2 tRNA(His) + 28 tRNA(Ile) + 59 tRNA(Leu) + 31 tRNA(Lys) + 6 tRNA(Met) + 17 tRNA(Phe) + 24 tRNA(Pro) + 38 tRNA(Ser) + 24 tRNA(Thr) + 2 tRNA(Trp) + 53 tRNA(Val) + 23 tRNA(Asp) + 35 tRNA (Glu) + PAS_chr3_0576_peptide  (cytoplasm)

15854. r_PAS_chr3_0578_peptide_translation
   1282 H2O + 641 ATP + 641 GTP + 9 L-Tyrosyl-tRNA(Tyr) + 15 L-Alanyl-tRNA(Ala) + 20 L-Arginyl-tRNA(Arg) + 10 L-Asparaginyl-tRNA(Asn) + 2 L-Cysteinyl-tRNA(Cys) + 11 L-Glutaminyl-tRNA(Gln) + 22 Glycyl-tRNA(Gly) + 12 L-Histidyl-tRNA(His) + 21 L-Isoleucyl-tRNA(Ile) + 34 L-Leucyl-tRNA(Leu) + 20 L-Lysine-tRNA (Lys) + 8 L-Methionyl-tRNA (Met) + 14 L-Phenylalanyl-tRNA(Phe) + 16 L-Prolyl-tRNA(Pro) + 26 L-Seryl-tRNA(Ser) + 18 L-Threonyl-tRNA(Thr) + 6 L-Tryptophanyl-tRNA(Trp) + 16 L-Valyl-tRNA(Val) + 15 L-Aspartyl-tRNA(Asp) + 25 L-Glutamyl-tRNA(Glu) => 1282 H+ + 1282 Phosphate + 641 ADP + 641 GDP + 9 tRNA(Tyr) + 15 tRNA(Ala) + 20 tRNA(Arg) + 10 tRNA(Asn) + 2 tRNA(Cys) + 11 tRNA(Gln) + 22 tRNA(Gly) + 12 tRNA(His) + 21 tRNA(Ile) + 34 tRNA(Leu) + 20 tRNA(Lys) + 8 tRNA(Met) + 14 tRNA(Phe) + 16 tRNA(Pro) + 26 tRNA(Ser) + 18 tRNA(Thr) + 6 tRNA(Trp) + 16 tRNA(Val) + 15 tRNA(Asp) + 25 tRNA (Glu) + PAS_chr3_0578_peptide  (cytoplasm)

15855. r_PAS_chr3_0579_peptide_translation
   2674 H2O + 1337 ATP + 1337 GTP + 25 L-Tyrosyl-tRNA(Tyr) + 70 L-Alanyl-tRNA(Ala) + 33 L-Arginyl-tRNA(Arg) + 22 L-Asparaginyl-tRNA(Asn) + 5 L-Cysteinyl-tRNA(Cys) + 23 L-Glutaminyl-tRNA(Gln) + 36 Glycyl-tRNA(Gly) + 17 L-Histidyl-tRNA(His) + 19 L-Isoleucyl-tRNA(Ile) + 70 L-Leucyl-tRNA(Leu) + 50 L-Lysine-tRNA (Lys) + 14 L-Methionyl-tRNA (Met) + 23 L-Phenylalanyl-tRNA(Phe) + 31 L-Prolyl-tRNA(Pro) + 41 L-Seryl-tRNA(Ser) + 35 L-Threonyl-tRNA(Thr) + 6 L-Tryptophanyl-tRNA(Trp) + 57 L-Valyl-tRNA(Val) + 40 L-Aspartyl-tRNA(Asp) + 51 L-Glutamyl-tRNA(Glu) => 2674 H+ + 2674 Phosphate + 1337 ADP + 1337 GDP + 25 tRNA(Tyr) + 70 tRNA(Ala) + 33 tRNA(Arg) + 22 tRNA(Asn) + 5 tRNA(Cys) + 23 tRNA(Gln) + 36 tRNA(Gly) + 17 tRNA(His) + 19 tRNA(Ile) + 70 tRNA(Leu) + 50 tRNA(Lys) + 14 tRNA(Met) + 23 tRNA(Phe) + 31 tRNA(Pro) + 41 tRNA(Ser) + 35 tRNA(Thr) + 6 tRNA(Trp) + 57 tRNA(Val) + 40 tRNA(Asp) + 51 tRNA (Glu) + PAS_chr3_0579_peptide  (cytoplasm)

15856. r_PAS_chr3_0585_peptide_translation
   822 H2O + 411 ATP + 411 GTP + 14 L-Tyrosyl-tRNA(Tyr) + 13 L-Alanyl-tRNA(Ala) + 15 L-Arginyl-tRNA(Arg) + 4 L-Asparaginyl-tRNA(Asn) + 5 L-Cysteinyl-tRNA(Cys) + 9 L-Glutaminyl-tRNA(Gln) + 11 Glycyl-tRNA(Gly) + 6 L-Histidyl-tRNA(His) + 9 L-Isoleucyl-tRNA(Ile) + 10 L-Leucyl-tRNA(Leu) + 8 L-Lysine-tRNA (Lys) + 14 L-Methionyl-tRNA (Met) + 7 L-Phenylalanyl-tRNA(Phe) + 14 L-Prolyl-tRNA(Pro) + 20 L-Seryl-tRNA(Ser) + 12 L-Threonyl-tRNA(Thr) + 4 L-Tryptophanyl-tRNA(Trp) + 17 L-Valyl-tRNA(Val) + 11 L-Aspartyl-tRNA(Asp) + 2 L-Glutamyl-tRNA(Glu) => 822 H+ + 822 Phosphate + 411 ADP + 411 GDP + 14 tRNA(Tyr) + 13 tRNA(Ala) + 15 tRNA(Arg) + 4 tRNA(Asn) + 5 tRNA(Cys) + 9 tRNA(Gln) + 11 tRNA(Gly) + 6 tRNA(His) + 9 tRNA(Ile) + 10 tRNA(Leu) + 8 tRNA(Lys) + 14 tRNA(Met) + 7 tRNA(Phe) + 14 tRNA(Pro) + 20 tRNA(Ser) + 12 tRNA(Thr) + 4 tRNA(Trp) + 17 tRNA(Val) + 11 tRNA(Asp) + 2 tRNA (Glu) + PAS_chr3_0585_peptide  (cytoplasm)

15857. r_PAS_chr3_0591_peptide_translation
   1510 H2O + 755 ATP + 755 GTP + 11 L-Tyrosyl-tRNA(Tyr) + 23 L-Alanyl-tRNA(Ala) + 13 L-Arginyl-tRNA(Arg) + 16 L-Asparaginyl-tRNA(Asn) + 8 L-Cysteinyl-tRNA(Cys) + 14 L-Glutaminyl-tRNA(Gln) + 32 Glycyl-tRNA(Gly) + 7 L-Histidyl-tRNA(His) + 28 L-Isoleucyl-tRNA(Ile) + 33 L-Leucyl-tRNA(Leu) + 20 L-Lysine-tRNA (Lys) + 12 L-Methionyl-tRNA (Met) + 17 L-Phenylalanyl-tRNA(Phe) + 14 L-Prolyl-tRNA(Pro) + 36 L-Seryl-tRNA(Ser) + 25 L-Threonyl-tRNA(Thr) + 2 L-Tryptophanyl-tRNA(Trp) + 26 L-Valyl-tRNA(Val) + 19 L-Aspartyl-tRNA(Asp) + 21 L-Glutamyl-tRNA(Glu) => 1510 H+ + 1510 Phosphate + 755 ADP + 755 GDP + 11 tRNA(Tyr) + 23 tRNA(Ala) + 13 tRNA(Arg) + 16 tRNA(Asn) + 8 tRNA(Cys) + 14 tRNA(Gln) + 32 tRNA(Gly) + 7 tRNA(His) + 28 tRNA(Ile) + 33 tRNA(Leu) + 20 tRNA(Lys) + 12 tRNA(Met) + 17 tRNA(Phe) + 14 tRNA(Pro) + 36 tRNA(Ser) + 25 tRNA(Thr) + 2 tRNA(Trp) + 26 tRNA(Val) + 19 tRNA(Asp) + 21 tRNA (Glu) + PAS_chr3_0591_peptide  (cytoplasm)

15858. r_PAS_chr3_0597_peptide_translation
   1654 H2O + 827 ATP + 827 GTP + 23 L-Tyrosyl-tRNA(Tyr) + 22 L-Alanyl-tRNA(Ala) + 20 L-Arginyl-tRNA(Arg) + 6 L-Asparaginyl-tRNA(Asn) + 8 L-Cysteinyl-tRNA(Cys) + 9 L-Glutaminyl-tRNA(Gln) + 24 Glycyl-tRNA(Gly) + 17 L-Histidyl-tRNA(His) + 27 L-Isoleucyl-tRNA(Ile) + 54 L-Leucyl-tRNA(Leu) + 11 L-Lysine-tRNA (Lys) + 6 L-Methionyl-tRNA (Met) + 27 L-Phenylalanyl-tRNA(Phe) + 23 L-Prolyl-tRNA(Pro) + 38 L-Seryl-tRNA(Ser) + 31 L-Threonyl-tRNA(Thr) + 9 L-Tryptophanyl-tRNA(Trp) + 34 L-Valyl-tRNA(Val) + 15 L-Aspartyl-tRNA(Asp) + 9 L-Glutamyl-tRNA(Glu) => 1654 H+ + 1654 Phosphate + 827 ADP + 827 GDP + 23 tRNA(Tyr) + 22 tRNA(Ala) + 20 tRNA(Arg) + 6 tRNA(Asn) + 8 tRNA(Cys) + 9 tRNA(Gln) + 24 tRNA(Gly) + 17 tRNA(His) + 27 tRNA(Ile) + 54 tRNA(Leu) + 11 tRNA(Lys) + 6 tRNA(Met) + 27 tRNA(Phe) + 23 tRNA(Pro) + 38 tRNA(Ser) + 31 tRNA(Thr) + 9 tRNA(Trp) + 34 tRNA(Val) + 15 tRNA(Asp) + 9 tRNA (Glu) + PAS_chr3_0597_peptide  (cytoplasm)

15859. r_PAS_chr3_0602_peptide_translation
   1342 H2O + 671 ATP + 671 GTP + 25 L-Tyrosyl-tRNA(Tyr) + 26 L-Alanyl-tRNA(Ala) + 11 L-Arginyl-tRNA(Arg) + 7 L-Asparaginyl-tRNA(Asn) + 5 L-Cysteinyl-tRNA(Cys) + 9 L-Glutaminyl-tRNA(Gln) + 18 Glycyl-tRNA(Gly) + 8 L-Histidyl-tRNA(His) + 19 L-Isoleucyl-tRNA(Ile) + 42 L-Leucyl-tRNA(Leu) + 21 L-Lysine-tRNA (Lys) + 6 L-Methionyl-tRNA (Met) + 27 L-Phenylalanyl-tRNA(Phe) + 10 L-Prolyl-tRNA(Pro) + 24 L-Seryl-tRNA(Ser) + 19 L-Threonyl-tRNA(Thr) + 7 L-Tryptophanyl-tRNA(Trp) + 32 L-Valyl-tRNA(Val) + 7 L-Aspartyl-tRNA(Asp) + 12 L-Glutamyl-tRNA(Glu) => 1342 H+ + 1342 Phosphate + 671 ADP + 671 GDP + 25 tRNA(Tyr) + 26 tRNA(Ala) + 11 tRNA(Arg) + 7 tRNA(Asn) + 5 tRNA(Cys) + 9 tRNA(Gln) + 18 tRNA(Gly) + 8 tRNA(His) + 19 tRNA(Ile) + 42 tRNA(Leu) + 21 tRNA(Lys) + 6 tRNA(Met) + 27 tRNA(Phe) + 10 tRNA(Pro) + 24 tRNA(Ser) + 19 tRNA(Thr) + 7 tRNA(Trp) + 32 tRNA(Val) + 7 tRNA(Asp) + 12 tRNA (Glu) + PAS_chr3_0602_peptide  (cytoplasm)

15860. r_PAS_chr3_0604_peptide_translation
   1370 H2O + 685 ATP + 685 GTP + 12 L-Tyrosyl-tRNA(Tyr) + 19 L-Alanyl-tRNA(Ala) + 10 L-Arginyl-tRNA(Arg) + 20 L-Asparaginyl-tRNA(Asn) + 6 L-Cysteinyl-tRNA(Cys) + 14 L-Glutaminyl-tRNA(Gln) + 23 Glycyl-tRNA(Gly) + 6 L-Histidyl-tRNA(His) + 29 L-Isoleucyl-tRNA(Ile) + 32 L-Leucyl-tRNA(Leu) + 17 L-Lysine-tRNA (Lys) + 4 L-Methionyl-tRNA (Met) + 8 L-Phenylalanyl-tRNA(Phe) + 14 L-Prolyl-tRNA(Pro) + 32 L-Seryl-tRNA(Ser) + 21 L-Threonyl-tRNA(Thr) + 2 L-Tryptophanyl-tRNA(Trp) + 29 L-Valyl-tRNA(Val) + 16 L-Aspartyl-tRNA(Asp) + 28 L-Glutamyl-tRNA(Glu) => 1370 H+ + 1370 Phosphate + 685 ADP + 685 GDP + 12 tRNA(Tyr) + 19 tRNA(Ala) + 10 tRNA(Arg) + 20 tRNA(Asn) + 6 tRNA(Cys) + 14 tRNA(Gln) + 23 tRNA(Gly) + 6 tRNA(His) + 29 tRNA(Ile) + 32 tRNA(Leu) + 17 tRNA(Lys) + 4 tRNA(Met) + 8 tRNA(Phe) + 14 tRNA(Pro) + 32 tRNA(Ser) + 21 tRNA(Thr) + 2 tRNA(Trp) + 29 tRNA(Val) + 16 tRNA(Asp) + 28 tRNA (Glu) + PAS_chr3_0604_peptide  (cytoplasm)

15861. r_PAS_chr3_0606_peptide_translation
   8470 H2O + 4235 ATP + 4235 GTP + 67 L-Tyrosyl-tRNA(Tyr) + 93 L-Alanyl-tRNA(Ala) + 89 L-Arginyl-tRNA(Arg) + 120 L-Asparaginyl-tRNA(Asn) + 31 L-Cysteinyl-tRNA(Cys) + 72 L-Glutaminyl-tRNA(Gln) + 88 Glycyl-tRNA(Gly) + 51 L-Histidyl-tRNA(His) + 162 L-Isoleucyl-tRNA(Ile) + 260 L-Leucyl-tRNA(Leu) + 137 L-Lysine-tRNA (Lys) + 39 L-Methionyl-tRNA (Met) + 128 L-Phenylalanyl-tRNA(Phe) + 69 L-Prolyl-tRNA(Pro) + 198 L-Seryl-tRNA(Ser) + 121 L-Threonyl-tRNA(Thr) + 24 L-Tryptophanyl-tRNA(Trp) + 104 L-Valyl-tRNA(Val) + 138 L-Aspartyl-tRNA(Asp) + 126 L-Glutamyl-tRNA(Glu) => 8470 H+ + 8470 Phosphate + 4235 ADP + 4235 GDP + 67 tRNA(Tyr) + 93 tRNA(Ala) + 89 tRNA(Arg) + 120 tRNA(Asn) + 31 tRNA(Cys) + 72 tRNA(Gln) + 88 tRNA(Gly) + 51 tRNA(His) + 162 tRNA(Ile) + 260 tRNA(Leu) + 137 tRNA(Lys) + 39 tRNA(Met) + 128 tRNA(Phe) + 69 tRNA(Pro) + 198 tRNA(Ser) + 121 tRNA(Thr) + 24 tRNA(Trp) + 104 tRNA(Val) + 138 tRNA(Asp) + 126 tRNA (Glu) + PAS_chr3_0606_peptide  (cytoplasm)

15862. r_PAS_chr3_0615_peptide_translation
   614 H2O + 307 ATP + 307 GTP + 6 L-Tyrosyl-tRNA(Tyr) + 12 L-Alanyl-tRNA(Ala) + 11 L-Arginyl-tRNA(Arg) + 6 L-Asparaginyl-tRNA(Asn) + 8 L-Glutaminyl-tRNA(Gln) + 7 Glycyl-tRNA(Gly) + L-Histidyl-tRNA(His) + 10 L-Isoleucyl-tRNA(Ile) + 12 L-Leucyl-tRNA(Leu) + 13 L-Lysine-tRNA (Lys) + 3 L-Methionyl-tRNA (Met) + 6 L-Phenylalanyl-tRNA(Phe) + 7 L-Prolyl-tRNA(Pro) + 13 L-Seryl-tRNA(Ser) + 10 L-Threonyl-tRNA(Thr) + 6 L-Tryptophanyl-tRNA(Trp) + 6 L-Valyl-tRNA(Val) + 6 L-Aspartyl-tRNA(Asp) + 10 L-Glutamyl-tRNA(Glu) => 614 H+ + 614 Phosphate + 307 ADP + 307 GDP + 6 tRNA(Tyr) + 12 tRNA(Ala) + 11 tRNA(Arg) + 6 tRNA(Asn) + 8 tRNA(Gln) + 7 tRNA(Gly) + tRNA(His) + 10 tRNA(Ile) + 12 tRNA(Leu) + 13 tRNA(Lys) + 3 tRNA(Met) + 6 tRNA(Phe) + 7 tRNA(Pro) + 13 tRNA(Ser) + 10 tRNA(Thr) + 6 tRNA(Trp) + 6 tRNA(Val) + 6 tRNA(Asp) + 10 tRNA (Glu) + PAS_chr3_0615_peptide  (cytoplasm)

15863. r_PAS_chr3_0619_peptide_translation
   850 H2O + 425 ATP + 425 GTP + 15 L-Tyrosyl-tRNA(Tyr) + 18 L-Alanyl-tRNA(Ala) + 18 L-Arginyl-tRNA(Arg) + 4 L-Asparaginyl-tRNA(Asn) + 10 L-Cysteinyl-tRNA(Cys) + 8 L-Glutaminyl-tRNA(Gln) + 10 Glycyl-tRNA(Gly) + L-Histidyl-tRNA(His) + 16 L-Isoleucyl-tRNA(Ile) + 16 L-Leucyl-tRNA(Leu) + 12 L-Lysine-tRNA (Lys) + 4 L-Methionyl-tRNA (Met) + 6 L-Phenylalanyl-tRNA(Phe) + 14 L-Prolyl-tRNA(Pro) + 10 L-Seryl-tRNA(Ser) + 15 L-Threonyl-tRNA(Thr) + 2 L-Tryptophanyl-tRNA(Trp) + 6 L-Valyl-tRNA(Val) + 8 L-Aspartyl-tRNA(Asp) + 19 L-Glutamyl-tRNA(Glu) => 850 H+ + 850 Phosphate + 425 ADP + 425 GDP + 15 tRNA(Tyr) + 18 tRNA(Ala) + 18 tRNA(Arg) + 4 tRNA(Asn) + 10 tRNA(Cys) + 8 tRNA(Gln) + 10 tRNA(Gly) + tRNA(His) + 16 tRNA(Ile) + 16 tRNA(Leu) + 12 tRNA(Lys) + 4 tRNA(Met) + 6 tRNA(Phe) + 14 tRNA(Pro) + 10 tRNA(Ser) + 15 tRNA(Thr) + 2 tRNA(Trp) + 6 tRNA(Val) + 8 tRNA(Asp) + 19 tRNA (Glu) + PAS_chr3_0619_peptide  (cytoplasm)

15864. r_PAS_chr3_0620_peptide_translation
   1510 H2O + 755 ATP + 755 GTP + 15 L-Tyrosyl-tRNA(Tyr) + 20 L-Alanyl-tRNA(Ala) + 12 L-Arginyl-tRNA(Arg) + 23 L-Asparaginyl-tRNA(Asn) + 16 L-Glutaminyl-tRNA(Gln) + 19 Glycyl-tRNA(Gly) + 6 L-Histidyl-tRNA(His) + 32 L-Isoleucyl-tRNA(Ile) + 39 L-Leucyl-tRNA(Leu) + 31 L-Lysine-tRNA (Lys) + 6 L-Methionyl-tRNA (Met) + 18 L-Phenylalanyl-tRNA(Phe) + 17 L-Prolyl-tRNA(Pro) + 27 L-Seryl-tRNA(Ser) + 19 L-Threonyl-tRNA(Thr) + 8 L-Tryptophanyl-tRNA(Trp) + 22 L-Valyl-tRNA(Val) + 24 L-Aspartyl-tRNA(Asp) + 23 L-Glutamyl-tRNA(Glu) => 1510 H+ + 1510 Phosphate + 755 ADP + 755 GDP + 15 tRNA(Tyr) + 20 tRNA(Ala) + 12 tRNA(Arg) + 23 tRNA(Asn) + 16 tRNA(Gln) + 19 tRNA(Gly) + 6 tRNA(His) + 32 tRNA(Ile) + 39 tRNA(Leu) + 31 tRNA(Lys) + 6 tRNA(Met) + 18 tRNA(Phe) + 17 tRNA(Pro) + 27 tRNA(Ser) + 19 tRNA(Thr) + 8 tRNA(Trp) + 22 tRNA(Val) + 24 tRNA(Asp) + 23 tRNA (Glu) + PAS_chr3_0620_peptide  (cytoplasm)

15865. r_PAS_chr3_0623_peptide_translation
   1374 H2O + 687 ATP + 687 GTP + 6 L-Tyrosyl-tRNA(Tyr) + 31 L-Alanyl-tRNA(Ala) + 14 L-Arginyl-tRNA(Arg) + 11 L-Asparaginyl-tRNA(Asn) + 3 L-Cysteinyl-tRNA(Cys) + 18 L-Glutaminyl-tRNA(Gln) + 18 Glycyl-tRNA(Gly) + 8 L-Histidyl-tRNA(His) + 27 L-Isoleucyl-tRNA(Ile) + 30 L-Leucyl-tRNA(Leu) + 22 L-Lysine-tRNA (Lys) + 8 L-Methionyl-tRNA (Met) + 18 L-Phenylalanyl-tRNA(Phe) + 13 L-Prolyl-tRNA(Pro) + 34 L-Seryl-tRNA(Ser) + 19 L-Threonyl-tRNA(Thr) + 2 L-Tryptophanyl-tRNA(Trp) + 23 L-Valyl-tRNA(Val) + 17 L-Aspartyl-tRNA(Asp) + 21 L-Glutamyl-tRNA(Glu) => 1374 H+ + 1374 Phosphate + 687 ADP + 687 GDP + 6 tRNA(Tyr) + 31 tRNA(Ala) + 14 tRNA(Arg) + 11 tRNA(Asn) + 3 tRNA(Cys) + 18 tRNA(Gln) + 18 tRNA(Gly) + 8 tRNA(His) + 27 tRNA(Ile) + 30 tRNA(Leu) + 22 tRNA(Lys) + 8 tRNA(Met) + 18 tRNA(Phe) + 13 tRNA(Pro) + 34 tRNA(Ser) + 19 tRNA(Thr) + 2 tRNA(Trp) + 23 tRNA(Val) + 17 tRNA(Asp) + 21 tRNA (Glu) + PAS_chr3_0623_peptide  (cytoplasm)

15866. r_PAS_chr3_0630_peptide_translation
   1150 H2O + 575 ATP + 575 GTP + 10 L-Tyrosyl-tRNA(Tyr) + 8 L-Alanyl-tRNA(Ala) + 12 L-Arginyl-tRNA(Arg) + 18 L-Asparaginyl-tRNA(Asn) + 4 L-Cysteinyl-tRNA(Cys) + 13 L-Glutaminyl-tRNA(Gln) + 8 Glycyl-tRNA(Gly) + 12 L-Histidyl-tRNA(His) + 25 L-Isoleucyl-tRNA(Ile) + 36 L-Leucyl-tRNA(Leu) + 21 L-Lysine-tRNA (Lys) + 6 L-Methionyl-tRNA (Met) + 12 L-Phenylalanyl-tRNA(Phe) + 12 L-Prolyl-tRNA(Pro) + 20 L-Seryl-tRNA(Ser) + 16 L-Threonyl-tRNA(Thr) + 5 L-Tryptophanyl-tRNA(Trp) + 11 L-Valyl-tRNA(Val) + 17 L-Aspartyl-tRNA(Asp) + 21 L-Glutamyl-tRNA(Glu) => 1150 H+ + 1150 Phosphate + 575 ADP + 575 GDP + 10 tRNA(Tyr) + 8 tRNA(Ala) + 12 tRNA(Arg) + 18 tRNA(Asn) + 4 tRNA(Cys) + 13 tRNA(Gln) + 8 tRNA(Gly) + 12 tRNA(His) + 25 tRNA(Ile) + 36 tRNA(Leu) + 21 tRNA(Lys) + 6 tRNA(Met) + 12 tRNA(Phe) + 12 tRNA(Pro) + 20 tRNA(Ser) + 16 tRNA(Thr) + 5 tRNA(Trp) + 11 tRNA(Val) + 17 tRNA(Asp) + 21 tRNA (Glu) + PAS_chr3_0630_peptide  (cytoplasm)

15867. r_PAS_chr3_0631_peptide_translation
   1390 H2O + 695 ATP + 695 GTP + 17 L-Tyrosyl-tRNA(Tyr) + 12 L-Alanyl-tRNA(Ala) + 19 L-Arginyl-tRNA(Arg) + 18 L-Asparaginyl-tRNA(Asn) + 6 L-Cysteinyl-tRNA(Cys) + 15 L-Glutaminyl-tRNA(Gln) + 24 Glycyl-tRNA(Gly) + 9 L-Histidyl-tRNA(His) + 15 L-Isoleucyl-tRNA(Ile) + 36 L-Leucyl-tRNA(Leu) + 22 L-Lysine-tRNA (Lys) + 8 L-Methionyl-tRNA (Met) + 20 L-Phenylalanyl-tRNA(Phe) + 16 L-Prolyl-tRNA(Pro) + 30 L-Seryl-tRNA(Ser) + 24 L-Threonyl-tRNA(Thr) + 4 L-Tryptophanyl-tRNA(Trp) + 19 L-Valyl-tRNA(Val) + 16 L-Aspartyl-tRNA(Asp) + 17 L-Glutamyl-tRNA(Glu) => 1390 H+ + 1390 Phosphate + 695 ADP + 695 GDP + 17 tRNA(Tyr) + 12 tRNA(Ala) + 19 tRNA(Arg) + 18 tRNA(Asn) + 6 tRNA(Cys) + 15 tRNA(Gln) + 24 tRNA(Gly) + 9 tRNA(His) + 15 tRNA(Ile) + 36 tRNA(Leu) + 22 tRNA(Lys) + 8 tRNA(Met) + 20 tRNA(Phe) + 16 tRNA(Pro) + 30 tRNA(Ser) + 24 tRNA(Thr) + 4 tRNA(Trp) + 19 tRNA(Val) + 16 tRNA(Asp) + 17 tRNA (Glu) + PAS_chr3_0631_peptide  (cytoplasm)

15868. r_PAS_chr3_0634_peptide_translation
   1658 H2O + 829 ATP + 829 GTP + 18 L-Tyrosyl-tRNA(Tyr) + 40 L-Alanyl-tRNA(Ala) + 13 L-Arginyl-tRNA(Arg) + 15 L-Asparaginyl-tRNA(Asn) + 7 L-Cysteinyl-tRNA(Cys) + 11 L-Glutaminyl-tRNA(Gln) + 38 Glycyl-tRNA(Gly) + 13 L-Histidyl-tRNA(His) + 29 L-Isoleucyl-tRNA(Ile) + 28 L-Leucyl-tRNA(Leu) + 27 L-Lysine-tRNA (Lys) + 14 L-Methionyl-tRNA (Met) + 15 L-Phenylalanyl-tRNA(Phe) + 22 L-Prolyl-tRNA(Pro) + 30 L-Seryl-tRNA(Ser) + 14 L-Threonyl-tRNA(Thr) + L-Tryptophanyl-tRNA(Trp) + 23 L-Valyl-tRNA(Val) + 25 L-Aspartyl-tRNA(Asp) + 31 L-Glutamyl-tRNA(Glu) => 1658 H+ + 1658 Phosphate + 829 ADP + 829 GDP + 18 tRNA(Tyr) + 40 tRNA(Ala) + 13 tRNA(Arg) + 15 tRNA(Asn) + 7 tRNA(Cys) + 11 tRNA(Gln) + 38 tRNA(Gly) + 13 tRNA(His) + 29 tRNA(Ile) + 28 tRNA(Leu) + 27 tRNA(Lys) + 14 tRNA(Met) + 15 tRNA(Phe) + 22 tRNA(Pro) + 30 tRNA(Ser) + 14 tRNA(Thr) + tRNA(Trp) + 23 tRNA(Val) + 25 tRNA(Asp) + 31 tRNA (Glu) + PAS_chr3_0634_peptide  (cytoplasm)

15869. r_PAS_chr3_0646_peptide_translation
   6822 H2O + 3411 ATP + 3411 GTP + 52 L-Tyrosyl-tRNA(Tyr) + 86 L-Alanyl-tRNA(Ala) + 121 L-Arginyl-tRNA(Arg) + 85 L-Asparaginyl-tRNA(Asn) + 8 L-Cysteinyl-tRNA(Cys) + 77 L-Glutaminyl-tRNA(Gln) + 82 Glycyl-tRNA(Gly) + 47 L-Histidyl-tRNA(His) + 96 L-Isoleucyl-tRNA(Ile) + 141 L-Leucyl-tRNA(Leu) + 128 L-Lysine-tRNA (Lys) + 32 L-Methionyl-tRNA (Met) + 65 L-Phenylalanyl-tRNA(Phe) + 71 L-Prolyl-tRNA(Pro) + 159 L-Seryl-tRNA(Ser) + 85 L-Threonyl-tRNA(Thr) + 29 L-Tryptophanyl-tRNA(Trp) + 90 L-Valyl-tRNA(Val) + 124 L-Aspartyl-tRNA(Asp) + 127 L-Glutamyl-tRNA(Glu) => 6822 H+ + 6822 Phosphate + 3411 ADP + 3411 GDP + 52 tRNA(Tyr) + 86 tRNA(Ala) + 121 tRNA(Arg) + 85 tRNA(Asn) + 8 tRNA(Cys) + 77 tRNA(Gln) + 82 tRNA(Gly) + 47 tRNA(His) + 96 tRNA(Ile) + 141 tRNA(Leu) + 128 tRNA(Lys) + 32 tRNA(Met) + 65 tRNA(Phe) + 71 tRNA(Pro) + 159 tRNA(Ser) + 85 tRNA(Thr) + 29 tRNA(Trp) + 90 tRNA(Val) + 124 tRNA(Asp) + 127 tRNA (Glu) + PAS_chr3_0646_peptide  (cytoplasm)

15870. r_PAS_chr3_0647_peptide_translation
   1958 H2O + 979 ATP + 979 GTP + 6 L-Tyrosyl-tRNA(Tyr) + 46 L-Alanyl-tRNA(Ala) + 19 L-Arginyl-tRNA(Arg) + 28 L-Asparaginyl-tRNA(Asn) + 3 L-Cysteinyl-tRNA(Cys) + 23 L-Glutaminyl-tRNA(Gln) + 38 Glycyl-tRNA(Gly) + 10 L-Histidyl-tRNA(His) + 27 L-Isoleucyl-tRNA(Ile) + 46 L-Leucyl-tRNA(Leu) + 29 L-Lysine-tRNA (Lys) + 11 L-Methionyl-tRNA (Met) + 21 L-Phenylalanyl-tRNA(Phe) + 22 L-Prolyl-tRNA(Pro) + 41 L-Seryl-tRNA(Ser) + 31 L-Threonyl-tRNA(Thr) + 2 L-Tryptophanyl-tRNA(Trp) + 35 L-Valyl-tRNA(Val) + 18 L-Aspartyl-tRNA(Asp) + 33 L-Glutamyl-tRNA(Glu) => 1958 H+ + 1958 Phosphate + 979 ADP + 979 GDP + 6 tRNA(Tyr) + 46 tRNA(Ala) + 19 tRNA(Arg) + 28 tRNA(Asn) + 3 tRNA(Cys) + 23 tRNA(Gln) + 38 tRNA(Gly) + 10 tRNA(His) + 27 tRNA(Ile) + 46 tRNA(Leu) + 29 tRNA(Lys) + 11 tRNA(Met) + 21 tRNA(Phe) + 22 tRNA(Pro) + 41 tRNA(Ser) + 31 tRNA(Thr) + 2 tRNA(Trp) + 35 tRNA(Val) + 18 tRNA(Asp) + 33 tRNA (Glu) + PAS_chr3_0647_peptide  (cytoplasm)

15871. r_PAS_chr3_0648_peptide_translation
   1386 H2O + 693 ATP + 693 GTP + 7 L-Tyrosyl-tRNA(Tyr) + 40 L-Alanyl-tRNA(Ala) + 14 L-Arginyl-tRNA(Arg) + 17 L-Asparaginyl-tRNA(Asn) + 5 L-Cysteinyl-tRNA(Cys) + 10 L-Glutaminyl-tRNA(Gln) + 29 Glycyl-tRNA(Gly) + 7 L-Histidyl-tRNA(His) + 14 L-Isoleucyl-tRNA(Ile) + 31 L-Leucyl-tRNA(Leu) + 20 L-Lysine-tRNA (Lys) + 12 L-Methionyl-tRNA (Met) + 15 L-Phenylalanyl-tRNA(Phe) + 13 L-Prolyl-tRNA(Pro) + 18 L-Seryl-tRNA(Ser) + 23 L-Threonyl-tRNA(Thr) + 2 L-Tryptophanyl-tRNA(Trp) + 32 L-Valyl-tRNA(Val) + 18 L-Aspartyl-tRNA(Asp) + 19 L-Glutamyl-tRNA(Glu) => 1386 H+ + 1386 Phosphate + 693 ADP + 693 GDP + 7 tRNA(Tyr) + 40 tRNA(Ala) + 14 tRNA(Arg) + 17 tRNA(Asn) + 5 tRNA(Cys) + 10 tRNA(Gln) + 29 tRNA(Gly) + 7 tRNA(His) + 14 tRNA(Ile) + 31 tRNA(Leu) + 20 tRNA(Lys) + 12 tRNA(Met) + 15 tRNA(Phe) + 13 tRNA(Pro) + 18 tRNA(Ser) + 23 tRNA(Thr) + 2 tRNA(Trp) + 32 tRNA(Val) + 18 tRNA(Asp) + 19 tRNA (Glu) + PAS_chr3_0648_peptide  (cytoplasm)

15872. r_PAS_chr3_0649_peptide_translation
   2134 H2O + 1067 ATP + 1067 GTP + 21 L-Tyrosyl-tRNA(Tyr) + 36 L-Alanyl-tRNA(Ala) + 18 L-Arginyl-tRNA(Arg) + 20 L-Asparaginyl-tRNA(Asn) + 6 L-Cysteinyl-tRNA(Cys) + 13 L-Glutaminyl-tRNA(Gln) + 46 Glycyl-tRNA(Gly) + 10 L-Histidyl-tRNA(His) + 45 L-Isoleucyl-tRNA(Ile) + 52 L-Leucyl-tRNA(Leu) + 20 L-Lysine-tRNA (Lys) + 19 L-Methionyl-tRNA (Met) + 41 L-Phenylalanyl-tRNA(Phe) + 27 L-Prolyl-tRNA(Pro) + 47 L-Seryl-tRNA(Ser) + 24 L-Threonyl-tRNA(Thr) + 15 L-Tryptophanyl-tRNA(Trp) + 39 L-Valyl-tRNA(Val) + 21 L-Aspartyl-tRNA(Asp) + 13 L-Glutamyl-tRNA(Glu) => 2134 H+ + 2134 Phosphate + 1067 ADP + 1067 GDP + 21 tRNA(Tyr) + 36 tRNA(Ala) + 18 tRNA(Arg) + 20 tRNA(Asn) + 6 tRNA(Cys) + 13 tRNA(Gln) + 46 tRNA(Gly) + 10 tRNA(His) + 45 tRNA(Ile) + 52 tRNA(Leu) + 20 tRNA(Lys) + 19 tRNA(Met) + 41 tRNA(Phe) + 27 tRNA(Pro) + 47 tRNA(Ser) + 24 tRNA(Thr) + 15 tRNA(Trp) + 39 tRNA(Val) + 21 tRNA(Asp) + 13 tRNA (Glu) + PAS_chr3_0649_peptide  (cytoplasm)

15873. r_PAS_chr3_0651_peptide_translation
   1658 H2O + 829 ATP + 829 GTP + 14 L-Tyrosyl-tRNA(Tyr) + 25 L-Alanyl-tRNA(Ala) + 23 L-Arginyl-tRNA(Arg) + 16 L-Asparaginyl-tRNA(Asn) + 2 L-Cysteinyl-tRNA(Cys) + 17 L-Glutaminyl-tRNA(Gln) + 19 Glycyl-tRNA(Gly) + 9 L-Histidyl-tRNA(His) + 25 L-Isoleucyl-tRNA(Ile) + 53 L-Leucyl-tRNA(Leu) + 37 L-Lysine-tRNA (Lys) + 5 L-Methionyl-tRNA (Met) + 13 L-Phenylalanyl-tRNA(Phe) + 20 L-Prolyl-tRNA(Pro) + 40 L-Seryl-tRNA(Ser) + 18 L-Threonyl-tRNA(Thr) + 2 L-Tryptophanyl-tRNA(Trp) + 23 L-Valyl-tRNA(Val) + 24 L-Aspartyl-tRNA(Asp) + 29 L-Glutamyl-tRNA(Glu) => 1658 H+ + 1658 Phosphate + 829 ADP + 829 GDP + 14 tRNA(Tyr) + 25 tRNA(Ala) + 23 tRNA(Arg) + 16 tRNA(Asn) + 2 tRNA(Cys) + 17 tRNA(Gln) + 19 tRNA(Gly) + 9 tRNA(His) + 25 tRNA(Ile) + 53 tRNA(Leu) + 37 tRNA(Lys) + 5 tRNA(Met) + 13 tRNA(Phe) + 20 tRNA(Pro) + 40 tRNA(Ser) + 18 tRNA(Thr) + 2 tRNA(Trp) + 23 tRNA(Val) + 24 tRNA(Asp) + 29 tRNA (Glu) + PAS_chr3_0651_peptide  (cytoplasm)

15874. r_PAS_chr3_0659_peptide_translation
   3178 H2O + 1589 ATP + 1589 GTP + 17 L-Tyrosyl-tRNA(Tyr) + 67 L-Alanyl-tRNA(Ala) + 30 L-Arginyl-tRNA(Arg) + 47 L-Asparaginyl-tRNA(Asn) + 10 L-Cysteinyl-tRNA(Cys) + 27 L-Glutaminyl-tRNA(Gln) + 74 Glycyl-tRNA(Gly) + 13 L-Histidyl-tRNA(His) + 50 L-Isoleucyl-tRNA(Ile) + 69 L-Leucyl-tRNA(Leu) + 50 L-Lysine-tRNA (Lys) + 22 L-Methionyl-tRNA (Met) + 32 L-Phenylalanyl-tRNA(Phe) + 42 L-Prolyl-tRNA(Pro) + 49 L-Seryl-tRNA(Ser) + 55 L-Threonyl-tRNA(Thr) + 9 L-Tryptophanyl-tRNA(Trp) + 41 L-Valyl-tRNA(Val) + 38 L-Aspartyl-tRNA(Asp) + 52 L-Glutamyl-tRNA(Glu) => 3178 H+ + 3178 Phosphate + 1589 ADP + 1589 GDP + 17 tRNA(Tyr) + 67 tRNA(Ala) + 30 tRNA(Arg) + 47 tRNA(Asn) + 10 tRNA(Cys) + 27 tRNA(Gln) + 74 tRNA(Gly) + 13 tRNA(His) + 50 tRNA(Ile) + 69 tRNA(Leu) + 50 tRNA(Lys) + 22 tRNA(Met) + 32 tRNA(Phe) + 42 tRNA(Pro) + 49 tRNA(Ser) + 55 tRNA(Thr) + 9 tRNA(Trp) + 41 tRNA(Val) + 38 tRNA(Asp) + 52 tRNA (Glu) + PAS_chr3_0659_peptide  (cytoplasm)

15875. r_PAS_chr3_0667_peptide_translation
   802 H2O + 401 ATP + 401 GTP + 6 L-Tyrosyl-tRNA(Tyr) + 12 L-Alanyl-tRNA(Ala) + 13 L-Arginyl-tRNA(Arg) + 10 L-Asparaginyl-tRNA(Asn) + 2 L-Cysteinyl-tRNA(Cys) + 5 L-Glutaminyl-tRNA(Gln) + 13 Glycyl-tRNA(Gly) + 5 L-Histidyl-tRNA(His) + 16 L-Isoleucyl-tRNA(Ile) + 18 L-Leucyl-tRNA(Leu) + 16 L-Lysine-tRNA (Lys) + 2 L-Methionyl-tRNA (Met) + 6 L-Phenylalanyl-tRNA(Phe) + 7 L-Prolyl-tRNA(Pro) + 13 L-Seryl-tRNA(Ser) + 11 L-Threonyl-tRNA(Thr) + 2 L-Tryptophanyl-tRNA(Trp) + 10 L-Valyl-tRNA(Val) + 12 L-Aspartyl-tRNA(Asp) + 21 L-Glutamyl-tRNA(Glu) => 802 H+ + 802 Phosphate + 401 ADP + 401 GDP + 6 tRNA(Tyr) + 12 tRNA(Ala) + 13 tRNA(Arg) + 10 tRNA(Asn) + 2 tRNA(Cys) + 5 tRNA(Gln) + 13 tRNA(Gly) + 5 tRNA(His) + 16 tRNA(Ile) + 18 tRNA(Leu) + 16 tRNA(Lys) + 2 tRNA(Met) + 6 tRNA(Phe) + 7 tRNA(Pro) + 13 tRNA(Ser) + 11 tRNA(Thr) + 2 tRNA(Trp) + 10 tRNA(Val) + 12 tRNA(Asp) + 21 tRNA (Glu) + PAS_chr3_0667_peptide  (cytoplasm)

15876. r_PAS_chr3_0674_peptide_translation
   2134 H2O + 1067 ATP + 1067 GTP + 24 L-Tyrosyl-tRNA(Tyr) + 31 L-Alanyl-tRNA(Ala) + 27 L-Arginyl-tRNA(Arg) + 24 L-Asparaginyl-tRNA(Asn) + 9 L-Cysteinyl-tRNA(Cys) + 14 L-Glutaminyl-tRNA(Gln) + 45 Glycyl-tRNA(Gly) + 12 L-Histidyl-tRNA(His) + 28 L-Isoleucyl-tRNA(Ile) + 59 L-Leucyl-tRNA(Leu) + 32 L-Lysine-tRNA (Lys) + 9 L-Methionyl-tRNA (Met) + 26 L-Phenylalanyl-tRNA(Phe) + 16 L-Prolyl-tRNA(Pro) + 39 L-Seryl-tRNA(Ser) + 25 L-Threonyl-tRNA(Thr) + 4 L-Tryptophanyl-tRNA(Trp) + 41 L-Valyl-tRNA(Val) + 28 L-Aspartyl-tRNA(Asp) + 40 L-Glutamyl-tRNA(Glu) => 2134 H+ + 2134 Phosphate + 1067 ADP + 1067 GDP + 24 tRNA(Tyr) + 31 tRNA(Ala) + 27 tRNA(Arg) + 24 tRNA(Asn) + 9 tRNA(Cys) + 14 tRNA(Gln) + 45 tRNA(Gly) + 12 tRNA(His) + 28 tRNA(Ile) + 59 tRNA(Leu) + 32 tRNA(Lys) + 9 tRNA(Met) + 26 tRNA(Phe) + 16 tRNA(Pro) + 39 tRNA(Ser) + 25 tRNA(Thr) + 4 tRNA(Trp) + 41 tRNA(Val) + 28 tRNA(Asp) + 40 tRNA (Glu) + PAS_chr3_0674_peptide  (cytoplasm)

15877. r_PAS_chr3_0675_peptide_translation
   2310 H2O + 1155 ATP + 1155 GTP + 24 L-Tyrosyl-tRNA(Tyr) + 49 L-Alanyl-tRNA(Ala) + 30 L-Arginyl-tRNA(Arg) + 14 L-Asparaginyl-tRNA(Asn) + 9 L-Cysteinyl-tRNA(Cys) + 8 L-Glutaminyl-tRNA(Gln) + 35 Glycyl-tRNA(Gly) + 17 L-Histidyl-tRNA(His) + 39 L-Isoleucyl-tRNA(Ile) + 41 L-Leucyl-tRNA(Leu) + 43 L-Lysine-tRNA (Lys) + 12 L-Methionyl-tRNA (Met) + 24 L-Phenylalanyl-tRNA(Phe) + 33 L-Prolyl-tRNA(Pro) + 38 L-Seryl-tRNA(Ser) + 28 L-Threonyl-tRNA(Thr) + 12 L-Tryptophanyl-tRNA(Trp) + 32 L-Valyl-tRNA(Val) + 48 L-Aspartyl-tRNA(Asp) + 41 L-Glutamyl-tRNA(Glu) => 2310 H+ + 2310 Phosphate + 1155 ADP + 1155 GDP + 24 tRNA(Tyr) + 49 tRNA(Ala) + 30 tRNA(Arg) + 14 tRNA(Asn) + 9 tRNA(Cys) + 8 tRNA(Gln) + 35 tRNA(Gly) + 17 tRNA(His) + 39 tRNA(Ile) + 41 tRNA(Leu) + 43 tRNA(Lys) + 12 tRNA(Met) + 24 tRNA(Phe) + 33 tRNA(Pro) + 38 tRNA(Ser) + 28 tRNA(Thr) + 12 tRNA(Trp) + 32 tRNA(Val) + 48 tRNA(Asp) + 41 tRNA (Glu) + PAS_chr3_0675_peptide  (cytoplasm)